Escherichia coli str. K-12 substr. MG1655 (brsynth/galaxytools): Pyruvate Metabolism
Organism: Escherichia coli str. K-12 substr. MG1655
10 reactions and 37 genes.

reaction | equation | compartment | EC | gene rule | PMID
Acetyl-CoA synthetase | Acetate + ATP + Coenzyme A → Acetyl-CoA + AMP + Diphosphate | cytosol | 6.2.1.1 | acs | -
Acetaldehyde dehydrogenase (acetylating) | Acetaldehyde + Coenzyme A + Nicotinamide adenine dinucleotide ⇌ Acetyl-CoA + H+ + Nicotinamide adenine dinucleotide - reduced | cytosol | 1.2.1.10 | mhpF or adhE | -
Phosphotransacetylase | Acetyl-CoA + Phosphate ⇌ Acetyl phosphate + Coenzyme A | cytosol | 2.3.1.8 | pta or eutD | -
Acetate kinase | Acetate + ATP ⇌ Acetyl phosphate + ADP | cytosol | 2.7.2.1, 2.7.2.15 | purT or ackA or tdcD | -
Pyruvate synthase | Coenzyme A + 2 Flavodoxin semi oxidized + Pyruvate ⇌ Acetyl-CoA + CO2 + 2 Flavodoxin reduced + H+ | cytosol | - | (ydbK and fldA) or (ydbK and fldB) | -
Alcohol dehydrogenase (ethanol) | Ethanol + Nicotinamide adenine dinucleotide ⇌ Acetaldehyde + H+ + Nicotinamide adenine dinucleotide - reduced | cytosol | 1.1.1.1, 1.1.1.71 | adhE or adhP | -
Oxaloacetate decarboxylase | H+ + Oxaloacetate → CO2 + Pyruvate | cytosol | 1.1.1.38, 1.1.1.40, 4.1.1.-, 4.1.1.3 | eda | -
Pyruvate formate lyase | Coenzyme A + Pyruvate → Acetyl-CoA + Formate | cytosol | 2.3.1.54 | (pflD and pflC) or (pflA and pflB) or (pflA and tdcE) or (pflB and pflA and grcA) | -
Formate-hydrogen lyase | Formate + H+ → CO2 + Hydrogen | cytosol | - | (fdhF and hyfA and hyfH and hyfF and hyfB and hyfG and hyfI and hyfE and hyfC and hyfJ and hyfD) or (fdhF and hycG and hycF and hycC and hycD and hycB and hycE) | - Closed in the default model.
D-lactate dehydrogenase | D-Lactate + Nicotinamide adenine dinucleotide ⇌ H+ + Nicotinamide adenine dinucleotide - reduced + Pyruvate | cytosol | 1.1.1.28 | ldhA | -

Genes: mhpF, adhE, acs, adhP, pflD, pflC, pflA, pflB, tdcE, grcA, pta, eutD, purT, ackA, tdcD, eda, fdhF, hyfA, hyfH, hyfF, hyfB, hyfG, hyfI, hyfE, hyfC, hyfJ, hyfD, hycG, hycF, hycC, hycD, hycB, hycE, ldhA, ydbK, fldA, fldB